# Amino sugar and nucleotide sugar metabolism - Bacillus sp. 1s-1
KEGG pathway bacj00520
Organism: Bacillus sp. 1s-1 (Prokaryotes > Bacteria > Bacilli > Bacillus)
Projected from a reference pathway through KEGG orthologs, so not all of it need apply to this organism.
Only part of this genome's gene assignments is listed here.
Class: Metabolism > Glycan biosynthesis and metabolism

## UDP-GlcNAc biosynthesis, prokaryotes, Fru-6P => UDP-GlcNAc (module M00909, complete in this genome)
(1) D-Fructose 6-phosphate => D-Glucosamine 6-phosphate. L-Glutamine + D-Fructose 6-phosphate <=> L-Glutamate + D-Glucosamine 6-phosphate (R00768, EC 2.6.1.16). Catalysed by glutamine---fructose-6-phosphate transaminase (isomerizing): glmS (CJO35_01100).
(2) D-Glucosamine 6-phosphate <=> alpha-D-Glucosamine 1-phosphate. Reaction R02060.
(3) alpha-D-Glucosamine 1-phosphate => N-Acetyl-alpha-D-glucosamine 1-phosphate. Acetyl-CoA + alpha-D-Glucosamine 1-phosphate <=> CoA + N-Acetyl-alpha-D-glucosamine 1-phosphate (R05332, EC 2.3.1.157). Catalysed by bifunctional UDP-N-acetylglucosamine pyrophosphorylase / glucosamine-1-phosphate N-acetyltransferase: glmU (CJO35_00330).
(4) N-Acetyl-alpha-D-glucosamine 1-phosphate => UDP-N-acetyl-alpha-D-glucosamine. UTP + N-Acetyl-alpha-D-glucosamine 1-phosphate <=> Diphosphate + UDP-N-acetyl-alpha-D-glucosamine (R00416, EC 2.7.7.23). Catalysed by bifunctional UDP-N-acetylglucosamine pyrophosphorylase / glucosamine-1-phosphate N-acetyltransferase: glmU.

## Further reactions
  D-Glucose 1-phosphate <=> UDP-glucose. UTP + D-Glucose 1-phosphate <=> Diphosphate + UDP-glucose (R00289, EC 2.7.7.9). Catalysed by UTP--glucose-1-phosphate uridylyltransferase: galU (CJO35_06560), galU (CJO35_18950).
  UDP-glucose <=> UDP-alpha-D-galactose (R00291, EC 5.1.3.2). Catalysed by UDP-glucose 4-epimerase: CJO35_18900.
  N-Acetyl-D-glucosamine 6-phosphate => D-Glucosamine 6-phosphate. N-Acetyl-D-glucosamine 6-phosphate + H2O <=> D-Glucosamine 6-phosphate + Acetate (R02059, EC 3.5.1.25). Catalysed by N-acetylglucosamine-6-phosphate deacetylase: nagA (CJO35_21490).
  N-Acetylmuramic acid 6-phosphate <=> N-Acetyl-D-glucosamine 6-phosphate. (R)-Lactate + N-Acetyl-D-glucosamine 6-phosphate <=> N-Acetylmuramic acid 6-phosphate + H2O (R08555, EC 4.2.1.126). Catalysed by N-acetylmuramic acid 6-phosphate etherase: murQ (CJO35_01035), murQ (CJO35_21505).

## Modules complete in this genome
  UDP-Glc biosynthesis, Glc => UDP-Glc (M00549)
  UDP-GlcNAc biosynthesis, prokaryotes, Fru-6P => UDP-GlcNAc (M00909)
  UDP-MurNAc biosynthesis, Fru-6P => UDP-MurNAc (M00995)
